A KEGG organism pathway
Organism: Malurus melanocephalus (red-backed fairy wren) (Eukaryotes > Animals > Birds > Passeriformes) (part 13 of 13)
Derived from the reference map by orthology, which does not show that the pathway is active here.

[Further reactions]
- Forssman antigen <=> Globoside. UDP-N-acetyl-D-galactosamine + Globoside <=> UDP + Forssman antigen (R05965, EC 2.4.1.88). Catalysed by globoside alpha-N-acetylgalactosaminyltransferase: GBGT1.
- Forssman antigen <=> Globoside. H2O + Forssman antigen <=> N-Acetyl-D-galactosamine + Globoside (R05966, EC 3.2.1.49). Catalysed by alpha-N-acetylgalactosaminidase: NAGA (130588313).
- Sialyl-3-paragloboside <=> IV3NeuAc,III3Fuc-nLc4Cer. GDP-L-fucose + Sialyl-3-paragloboside <=> GDP + IV3NeuAc,III3Fuc-nLc4Cer (R06075, EC 2.4.1.-). Catalysed by galactoside alpha-1,3-fucosyltransferase 4: FUT4; galactoside alpha-1,3-fucosyltransferase 7: FUT7 (130584235).
- 20-HETE <=> Arachidonate. Arachidonate + [Reduced NADPH---hemoprotein reductase] + Oxygen <=> 20-HETE + [Oxidized NADPH---hemoprotein reductase] + H2O (R07041, EC 1.14.14.80). Catalysed by long-chain fatty acid omega-monooxygenase: 130581141.
- 11H-14,15-EETA <=> 15(S)-HPETE. 15(S)-HPETE <=> 11H-14,15-EETA (R07043, EC 1.14.14.1). Catalysed by cytochrome P450 family 2 subfamily C: 130581013.
- 15(S)-HPETE <=> (15S)-15-Hydroxy-5,8,11-cis-13-trans-eicosatetraenoate. 2 Glutathione + 15(S)-HPETE <=> Glutathione disulfide + (15S)-15-Hydroxy-5,8,11-cis-13-trans-eicosatetraenoate + H2O (R07035, EC 1.11.1.12). Catalysed by phospholipid-hydroperoxide glutathione peroxidase: GPX4.
- 15(S)-HPETE <=> 15H-11,12-EETA (R07042, EC 1.14.14.1). Catalysed by cytochrome P450 family 2 subfamily C: 130581013.
- 19(S)-HETE <=> Arachidonate. Arachidonate + [Reduced NADPH---hemoprotein reductase] + Oxygen <=> 19(S)-HETE + [Oxidized NADPH---hemoprotein reductase] + H2O (R07046, EC 1.14.14.80). Catalysed by long-chain fatty acid omega-monooxygenase: 130581141.
- 9(10)-EpOME <=> Linoleate. Linoleate + Oxygen + NADPH + H+ <=> 9(10)-EpOME + NADP+ + H2O (R07055, EC 1.14.14.1). Catalysed by cytochrome P450 family 2 subfamily C: 130581013; cytochrome P450 family 3 subfamily A: 130575723, 130575724.
- 12(13)-EpOME <=> Linoleate. Linoleate + Oxygen + NADPH + H+ <=> 12(13)-EpOME + NADP+ + H2O (R07056, EC 1.14.14.1). Catalysed by cytochrome P450 family 2 subfamily C: 130581013; cytochrome P450 family 3 subfamily A: 130575723, 130575724.
- 1-(1-Alkenyl)-sn-glycero-3-phosphoethanolamine <=> O-1-Alk-1-enyl-2-acyl-sn-glycero-3-phosphoethanolamine. O-1-Alk-1-enyl-2-acyl-sn-glycero-3-phosphoethanolamine + H2O <=> 1-(1-Alkenyl)-sn-glycero-3-phosphoethanolamine + Carboxylate (R07379, EC 3.1.1.4). Catalysed by secretory phospholipase A2: 130572434, PLA2G10, PLA2G12A, PROCA1, PLA2G1B, PLA2G12B, 130585076, 130585077, 130585078, 130585079, 130587140; phospholipase B1, membrane-associated: PLB1; cytosolic phospholipase A2: 130572395, PLA2G4B, 130573455, 130573476, 130573484, 130573491, PLA2G4F, PLA2G4A; calcium-independent phospholipase A2: PLA2G6.
- 1-(1-Alkenyl)-sn-glycero-3-phosphoethanolamine <=> 1-(1-Alkenyl)-sn-glycerol. 1-(1-Alkenyl)-sn-glycero-3-phosphoethanolamine + H2O <=> 1-(1-Alkenyl)-sn-glycerol + Ethanolamine phosphate (R07380, EC 3.1.4.-). Catalysed by ectonucleotide pyrophosphatase/phosphodiesterase family member 6: ENPP6 (130575940).
- 1-(1-Alkenyl)-sn-glycero-3-phosphoethanolamine <=> 1-(1-Alkenyl)-sn-glycero-3-phosphate. 1-(1-Alkenyl)-sn-glycero-3-phosphoethanolamine + H2O <=> 1-(1-Alkenyl)-sn-glycero-3-phosphate + Ethanolamine (R07388, EC 3.1.4.39). Catalysed by ectonucleotide pyrophosphatase/phosphodiesterase family member 2: ENPP2 (130574570); lysophospholipase D: GDPD1 (130585516).
- 9-cis-Retinal <=> 9-cis-Retinoic acid. 9-cis-Retinal + Oxygen + H2O <=> 9-cis-Retinoic acid + Hydrogen peroxide (R08384, EC 1.2.3.1). Catalysed by aldehyde oxidase: AOX1.
- 9-cis-Retinal <=> 9-cis-Retinoic acid. 9-cis-Retinal + NAD+ + H2O <=> 9-cis-Retinoic acid + NADH + H+ (R08385, EC 1.2.1.36). Catalysed by retinal dehydrogenase: ALDH1A1, ALDH1A3, ALDH1A2.
- 9-cis-Retinol <=> 9-cis-Retinal. 9-cis-Retinol + NADP+ <=> 9-cis-Retinal + NADPH + H+ (R08383, EC 1.1.1.-). Catalysed by retinol dehydrogenase 12: 130574279.
- Allopregnanolone <=> 5alpha-Pregnane-3alpha,17alpha-diol-20-one. Allopregnanolone + [Reduced NADPH---hemoprotein reductase] + Oxygen <=> 5alpha-Pregnane-3alpha,17alpha-diol-20-one + [Oxidized NADPH---hemoprotein reductase] + H2O (R13213, EC 1.14.14.19). Catalysed by steroid 17alpha-monooxygenase / 17alpha-hydroxyprogesterone deacetylase: 130581524.
- N-Acetyl-D-galactosamine <=> N-Acetyl-alpha-D-galactosamine 1-phosphate. N-Acetyl-D-galactosamine + ATP <=> N-Acetyl-alpha-D-galactosamine 1-phosphate + ADP (R08967, EC 2.7.1.157). Catalysed by N-acetylgalactosamine kinase: GALK2 (130575774).
- Links Long-chain acyl-CoA and CoA. Long-chain acyl-CoA + H2O <=> Long-chain fatty acid + CoA (R09450, EC 3.1.2.2). Catalysed by acyl-coenzyme A thioesterase 1/2/4: 130573407, 130573698, 130573706, 130573711; acyl-coenzyme A thioesterase 7: ACOT7; acyl-coenzyme A thioesterase MBLAC2: MBLAC2 (130577554).
- Phosphatidylinositol-3,4,5-trisphosphate <=> 1-Phosphatidyl-1D-myo-inositol 3,4-bisphosphate. Phosphatidylinositol-3,4,5-trisphosphate + H2O <=> 1-Phosphatidyl-1D-myo-inositol 3,4-bisphosphate + Orthophosphate (R09827, EC 3.1.3.36, 3.1.3.86). Catalysed by inositol polyphosphate 5-phosphatase INPP5B/F: OCRL, INPP5B; phosphatidylinositol-3,4,5-trisphosphate 5-phosphatase 1: INPP5D (130583175); phosphatidylinositol-3,4,5-trisphosphate 5-phosphatase 2: INPPL1 (130579877), 130586376; inositol polyphosphate 5-phosphatase INPP5E: INPP5E; synaptojanin: SYNJ2, SYNJ1.
- Leukotriene C4 <=> Leukotriene D4. Leukotriene C4 + H2O <=> Leukotriene D4 + L-Glutamate (R09875, EC 3.4.19.14). Catalysed by gamma-glutamyltranspeptidase / glutathione hydrolase / leukotriene-C4 hydrolase: GGT5, GGT1.
- 2,3-Epoxymenaquinone <=> Menaquinone. 2,3-Epoxymenaquinone + Dithiothreitol <=> Menaquinone + Oxidized dithiothreitol + H2O (R09992, EC 1.17.4.4). Catalysed by vitamin-K-epoxide reductase (warfarin-sensitive): VKORC1L1, 130586976.
- Linamarin <=> Acetone cyanohydrin. Linamarin + H2O <=> Acetone cyanohydrin + beta-D-Glucose (R10040, EC 3.2.1.21). Catalysed by beta-glucosidase: 130585303.
- N-Acetylaspartylglutamylglutamate <=> N-Acetylaspartylglutamate. N-Acetylaspartylglutamylglutamate + H2O <=> N-Acetylaspartylglutamate + L-Glutamate (R10688, EC 3.4.17.21). Catalysed by glutamate carboxypeptidase II (folate hydrolase 1): 130577948.
- N-Acetylaspartylglutamate <=> N-Acetyl-L-aspartate. ATP + N-Acetyl-L-aspartate + L-Glutamate <=> ADP + Orthophosphate + N-Acetylaspartylglutamate (R10678, EC 6.3.2.41). Catalysed by beta-citrylglutamate/N-acetylaspartylglutamate synthase: RIMKLB.
- N-Acetylaspartylglutamate <=> N-Acetyl-L-aspartate. N-Acetylaspartylglutamate + H2O <=> N-Acetyl-L-aspartate + L-Glutamate (R10687, EC 3.4.17.21). Catalysed by glutamate carboxypeptidase II (folate hydrolase 1): 130577948.
- Very-long-chain (3R)-3-hydroxyacyl-CoA <=> Very-long-chain 3-oxoacyl-CoA. Very-long-chain (3R)-3-hydroxyacyl-CoA + NADP+ <=> Very-long-chain 3-oxoacyl-CoA + NADPH + H+ (R10826, EC 1.1.1.330). Catalysed by 17beta-estradiol 17-dehydrogenase / very-long-chain 3-oxoacyl-CoA reductase: HSD17B12.
- Very-long-chain (3R)-3-hydroxyacyl-CoA <=> Very-long-chain trans-2,3-dehydroacyl-CoA. Very-long-chain (3R)-3-hydroxyacyl-CoA <=> Very-long-chain trans-2,3-dehydroacyl-CoA + H2O (R10827, EC 4.2.1.134). Catalysed by very-long-chain (3R)-3-hydroxyacyl-CoA dehydratase: HACD4 (130573238), HACD2 (130574991), HACD3 (130577150), HACD1 (130583810).
- 1-Phosphatidyl-1D-myo-inositol 3,5-bisphosphate <=> 1-Phosphatidyl-1D-myo-inositol 5-phosphate. 1-Phosphatidyl-1D-myo-inositol 3,5-bisphosphate + H2O <=> 1-Phosphatidyl-1D-myo-inositol 5-phosphate + Orthophosphate (R10928, EC 3.1.3.95). Catalysed by myotubularin: MTM1; myotubularin-related protein 1/2: MTMR2 (130578139), MTMR1 (130578953); myotubularin-related protein 3/4: MTMR4 (130574617), MTMR3 (130585736); myotubularin-related protein 6/7/8: MTMR6 (130573901), MTMR7 (130578809), 130585952; myotubularin-related protein 14: MTMR14 (130589123).
- 1-Phosphatidyl-1D-myo-inositol 5-phosphate <=> 1-Phosphatidyl-D-myo-inositol 4,5-bisphosphate. ATP + 1-Phosphatidyl-1D-myo-inositol 5-phosphate <=> ADP + 1-Phosphatidyl-D-myo-inositol 4,5-bisphosphate (R05803, EC 2.7.1.149). Catalysed by 1-phosphatidylinositol-5-phosphate 4-kinase: PIP4K2A (130584034), PIP4K2B (130585715).
- (S)-2-Aminobutanoate <=> 2-Oxobutanoate. (S)-2-Aminobutanoate + 2-Oxoglutarate <=> 2-Oxobutanoate + L-Glutamate (R10991, EC 2.6.1.42). Catalysed by branched-chain amino acid aminotransferase: BCAT1.
- (S)-2-Aminobutanoate <=> 2-Oxobutanoate. L-Alanine + 2-Oxobutanoate <=> Pyruvate + (S)-2-Aminobutanoate (R10992, EC 2.6.1.44). Catalysed by alanine-glyoxylate transaminase / (R)-3-amino-2-methylpropionate-pyruvate transaminase: AGXT2.
- (S)-2-Aminobutanoate <=> gamma-L-Glutamyl-L-2-aminobutyrate. ATP + L-Glutamate + (S)-2-Aminobutanoate <=> ADP + Orthophosphate + gamma-L-Glutamyl-L-2-aminobutyrate (R10993, EC 6.3.2.2). Catalysed by glutamate---cysteine ligase catalytic subunit: GCLC; glutamate---cysteine ligase regulatory subunit: GCLM.
- gamma-L-Glutamyl-L-2-aminobutyrate <=> Ophthalmate. ATP + gamma-L-Glutamyl-L-2-aminobutyrate + Glycine <=> ADP + Orthophosphate + Ophthalmate (R10994, EC 6.3.2.3). Catalysed by glutathione synthase: GSS.
- 1-Phosphatidyl-1D-myo-inositol 3,5-bisphosphate <=> 1-Phosphatidyl-1D-myo-inositol 3-phosphate. 1-Phosphatidyl-1D-myo-inositol 3,5-bisphosphate + H2O <=> 1-Phosphatidyl-1D-myo-inositol 3-phosphate + Orthophosphate (R12124, EC 3.1.3.-). Catalysed by phosphatidylinositol 3,5-bisphosphate 5-phosphatase: FIG4 (130589042).
- Polyprenol <=> Dolichol. Dolichol + NADP+ <=> Polyprenol + NADPH + H+ (R12299, EC 1.3.1.94). Catalysed by 3-oxo-5-alpha-steroid 4-dehydrogenase 3 / polyprenol reductase: SRD5A3.
- Dolichol <=> Dolichyl phosphate. CTP + Dolichol <=> CDP + Dolichyl phosphate (R01018, EC 2.7.1.108). Catalysed by dolichol kinase: DOLK (130578495).
- Dolichol <=> Dolichal. Dolichol + NADP+ <=> Dolichal + NADPH + H+ (R13403, EC 1.1.1.441). Catalysed by polyprenol dehydrogenase [NAD(P)H]: DHRSX (130577907).
- Dolichal <=> ditrans,polycis-Polyprenal. Dolichal + NADP+ <=> ditrans,polycis-Polyprenal + NADPH + H+ (R13444, EC 1.3.1.94). Catalysed by 3-oxo-5-alpha-steroid 4-dehydrogenase 3 / polyprenol reductase: SRD5A3.
- C22972 <=> C22966 + Hexadecanoic acid. C22972 + H2O <=> C22966 + Hexadecanoic acid (R12687, EC 3.-.-.-). Catalysed by GPI inositol-deacylase: PGAP1.
- C22966 <=> C22967. C22966 + H2O <=> C22967 + Unsaturated fatty acid (R13395, EC 3.1.1.-). Catalysed by post-GPI attachment to proteins factor 3: PGAP3.
- Daidzin <=> Daidzein. Daidzin + H2O <=> Daidzein + beta-D-Glucose (R13051, EC 3.2.1.21). Catalysed by beta-glucosidase: 130585303.
- 5alpha-Pregnane-3,20-dione <=> 5alpha-Pregnan-17alpha-ol-3,20-dione. 5alpha-Pregnane-3,20-dione + [Reduced NADPH---hemoprotein reductase] + Oxygen <=> 5alpha-Pregnan-17alpha-ol-3,20-dione + [Oxidized NADPH---hemoprotein reductase] + H2O (R13212, EC 1.14.14.19). Catalysed by steroid 17alpha-monooxygenase / 17alpha-hydroxyprogesterone deacetylase: 130581524.
- (GlcN)1 (Man)3 (EtN)2 (P)2 (protein)1 (Ino-P)1 <=> (GalNAc)1 (GlcN)1 (Man)3 (EtN)2 (P)2 (protein)1 (Ino-P)1. UDP-N-acetyl-D-galactosamine + G13046 <=> UDP + G13350 (R13390). Catalysed by post-GPI attachment to proteins factor 4: PGAP4 (130583638).
- (GalNAc)1 (GlcN)1 (Man)3 (EtN)2 (P)2 (protein)1 (Ino-P)1 <=> (Gal)1 (GalNAc)1 (GlcN)1 (Man)3 (EtN)2 (P)2 (protein)1 (Ino-P)1. UDP-D-galactose + G13350 <=> UDP + G13351 (R13391, EC 2.4.1.62). Catalysed by ganglioside galactosyltransferase: B3GALT4.
- Polyprenol <=> ditrans,polycis-Polyprenal. Polyprenol + NAD+ <=> ditrans,polycis-Polyprenal + NADH + H+ (R13402, EC 1.1.1.441). Catalysed by polyprenol dehydrogenase [NAD(P)H]: DHRSX.
- 21-Deoxycortisol <=> 11beta-Hydroxyandrost-4-ene-3,17-dione. 21-Deoxycortisol + [Reduced NADPH---hemoprotein reductase] + Oxygen <=> 11beta-Hydroxyandrost-4-ene-3,17-dione + Acetate + [Oxidized NADPH---hemoprotein reductase] + H2O (R13460, EC 1.14.14.32). Catalysed by steroid 17alpha-monooxygenase / 17alpha-hydroxyprogesterone deacetylase: 130581524.
- Acyl-[acyl-carrier protein] + Malonyl-[acyl-carrier protein] <=> 3-Oxoacyl-[acyl-carrier protein] + CO2 + Acyl-carrier protein (R02768, EC 2.3.1.179). Catalysed by 3-oxoacyl-[acyl-carrier-protein] synthase II: OXSM.

[Other genes on the map]
- 130577662: cytochrome b-c1 complex subunit Rieske, mitochondrial [K00411; EC 7.1.1.8]
- CYTB (20357143): cytochrome b [K00412]
- 130589082: cytochrome b-c1 complex subunit 1, mitochondrial [K00414]
- 130582217: cytochrome b-c1 complex subunit 2, mitochondrial [K00415]
- 130589273: cytochrome b-c1 complex subunit 6, mitochondrial [K00416]
- 130573665: cytochrome b-c1 complex subunit 7 [K00417]
- 130583412: cytochrome b-c1 complex subunit 8 [K00418]
- 130585738: cytochrome b-c1 complex subunit 9 [K00419]
- 130586294: cytochrome b-c1 complex subunit 10 [K00420]
- SCD (130578786): stearoyl-CoA desaturase [K00507; EC 1.14.19.1]
- SCD5 (130584095): stearoyl-CoA desaturase 5 [K00507; EC 1.14.19.1]
- 130582242: galactosylgalactosylxylosylprotein 3-beta-glucuronosyltransferase 1-like [K00735; EC 2.4.1.135]
- B3GAT1 (130584688): galactosylgalactosylxylosylprotein 3-beta-glucuronosyltransferase 1 isoform X1 [K00735; EC 2.4.1.135]
- ST6GAL2 (130575544): beta-galactoside alpha-2,6-sialyltransferase 2 isoform X1 [K00779; EC 2.4.3.1]
- ATP4B (130586198): potassium-transporting ATPase subunit beta isoform X1 [K01543; EC 7.2.2.19]
- ATP12A (130585432): potassium-transporting ATPase alpha chain 2 [K01544; EC 7.2.2.19]
- GLCE (130582553): D-glucuronyl C5-epimerase [K01793; EC 5.1.3.17]
- ATP8 (20357136): ATP synthase F0 subunit 8 [K02125]
- ATP6 (20357137): ATP synthase F0 subunit 6 [K02126]
- ATP5PB (130586106): ATP synthase F(0) complex subunit B1, mitochondrial [K02127]
- ATP5MC3 (130572186): ATP synthase F(0) complex subunit C3, mitochondrial [K02128]
- ATP5ME (130577727): ATP synthase subunit e, mitochondrial [K02129]
- ATP5MF (130575703): ATP synthase subunit f, mitochondrial [K02130]
- ATP5PF (130576882): ATP synthase-coupling factor 6, mitochondrial [K02131]
- ATP5F1A (130574524): ATP synthase subunit alpha, mitochondrial [K02132]
- ATP5F1B (130587060): ATP synthase subunit beta, mitochondrial [K02133; EC 7.1.2.2]
- ATP5F1D (130580193): ATP synthase subunit delta, mitochondrial [K02134]
- ATP5F1E (130580546): ATP synthase subunit epsilon, mitochondrial [K02135]
- ATP5F1C (130579676): ATP synthase subunit gamma, mitochondrial isoform X1 [K02136]
- ATP5PO (130585257): ATP synthase subunit O, mitochondrial [K02137]
- ATP5PD (130584394): ATP synthase subunit d, mitochondrial [K02138]
- ATP5MG (130581103): ATP synthase subunit g, mitochondrial [K02140]
- ATP6V1H (130574850): V-type proton ATPase subunit H isoform X1 [K02144]
- ATP6V1A (130584425): V-type proton ATPase catalytic subunit A [K02145; EC 7.1.2.2]
- ATP6V0D2 (130576441): V-type proton ATPase subunit d 2 [K02146]
- ATP6V0D1 (130579541): V-type proton ATPase subunit d 1 [K02146]
- ATP6V1B2 (130586443): LOW QUALITY PROTEIN: V-type proton ATPase subunit B, brain isoform [K02147]
- ATP6V1C2 (130576100): V-type proton ATPase subunit C 2 [K02148]
- ATP6V1C1 (130577248): V-type proton ATPase subunit C 1 isoform X1 [K02148]
- ATP6V1D (130574328): V-type proton ATPase subunit D [K02149]
- ATP6V1E1 (130588979): V-type proton ATPase subunit E 1 [K02150]
- ATP6V1F (130585776): V-type proton ATPase subunit F [K02151]
- ATP6V1G3 (130572523): V-type proton ATPase subunit G 3 [K02152]
- ATP6V1G1 (130582931): V-type proton ATPase subunit G 1 [K02152]
- 130582240: V-type proton ATPase subunit e 2 [K02153]
- ATP6V0E1 (130585885): V-type proton ATPase subunit e 1 [K02153]
- ATP6V0A2 (130580993): V-type proton ATPase 116 kDa subunit a 2 [K02154]
- ATP6V0A1 (130581441): V-type proton ATPase 116 kDa subunit a 1 [K02154]
- TCIRG1 (130583338): V-type proton ATPase 116 kDa subunit a 3 [K02154]
- ATP6V0A4 (130585542): V-type proton ATPase 116 kDa subunit a 4 [K02154]
- ATP6V0C (130583986): V-type proton ATPase 16 kDa proteolipid subunit c [K02155]
- COX1 (20357134): cytochrome c oxidase subunit I [K02256; EC 7.1.1.9]
- 130575172: cytochrome c oxidase assembly protein COX11, mitochondrial [K02258]
- 130579451: cytochrome c oxidase copper chaperone [K02260]
- COX2 (20357135): cytochrome c oxidase subunit II [K02261]
- COX3 (20357138): cytochrome c oxidase subunit III [K02262]
- 130582612: cytochrome c oxidase subunit 4 isoform 1, mitochondrial [K02263]
- 130575075: LOW QUALITY PROTEIN: cytochrome c oxidase subunit 5A, mitochondrial [K02264]
- 130586979: cytochrome c oxidase subunit 5B, mitochondrial [K02265]
- 130578256: cytochrome c oxidase subunit 6A1, mitochondrial [K02266]
- 130587280: cytochrome c oxidase subunit 6B1 [K02267]
- 130573679: cytochrome c oxidase subunit 6C [K02268]
- COX7A2L (130574443): cytochrome c oxidase subunit 7A-related protein, mitochondrial isoform X1 [K02270]
- 130575351: cytochrome c oxidase subunit 7A2, mitochondrial [K02270]
- 130575927: cytochrome c oxidase subunit 7B, mitochondrial [K02271]
- 130585178: cytochrome c oxidase subunit 7C, mitochondrial [K02272]
- GNPDA1 (130583404): glucosamine-6-phosphate isomerase 1 [K02564; EC 3.5.99.6]
- 130584530: glucosamine-6-phosphate isomerase 2-like [K02564; EC 3.5.99.6]
- NDST1 (130579338): bifunctional heparan sulfate N-deacetylase/N-sulfotransferase 1 [K02576; EC 3.5.1.-, 2.8.2.8]
- NDST2 (130579911): bifunctional heparan sulfate N-deacetylase/N-sulfotransferase 2 [K02577; EC 3.5.1.-, 2.8.2.8]
- 130582086: bifunctional heparan sulfate N-deacetylase/N-sulfotransferase 3 [K02578; EC 3.5.1.-, 2.8.2.8]
- 130581405: bifunctional heparan sulfate N-deacetylase/N-sulfotransferase 4 [K02579; EC 3.5.1.-, 2.8.2.8]
- SLC33A1 (130583822): acetyl-coenzyme A transporter 1 isoform X1 [K03372; EC 2.3.1.-]
- ATP6V0B (130589321): V-type proton ATPase 21 kDa proteolipid subunit c'' [K03661]
- ATP6AP1 (130580812): V-type proton ATPase subunit S1 [K03662]
- ST3GAL6 (130572460): type 2 lactosamine alpha-2,3-sialyltransferase isoform X1 [K03792; EC 2.4.3.6]
- NDUFS4 (130588776): NADH dehydrogenase [ubiquinone] iron-sulfur protein 4, mitochondrial [K03937]
- NDUFS5 (130584850): NADH dehydrogenase [ubiquinone] iron-sulfur protein 5 [K03938]
- NDUFS6 (130580731): NADH dehydrogenase [ubiquinone] iron-sulfur protein 6, mitochondrial [K03939]
- NDUFV3 (130583387): NADH dehydrogenase [ubiquinone] flavoprotein 3, mitochondrial [K03944]
- NDUFA1 (130573296): NADH dehydrogenase [ubiquinone] 1 alpha subcomplex subunit 1 [K03945]
- COXFA4 (130577039): cytochrome c oxidase subunit NDUFA4 [K03948]
- NDUFA5 (130580829): NADH dehydrogenase [ubiquinone] 1 alpha subcomplex subunit 5 [K03949]
- NDUFA6 (130588376): NADH dehydrogenase [ubiquinone] 1 alpha subcomplex subunit 6 [K03950]
- NDUFA7 (130579808): NADH dehydrogenase [ubiquinone] 1 alpha subcomplex subunit 7 [K03951]
- NDUFA8 (130577519): NADH dehydrogenase [ubiquinone] 1 alpha subcomplex subunit 8 [K03952]
- NDUFA9 (130585165): NADH dehydrogenase [ubiquinone] 1 alpha subcomplex subunit 9, mitochondrial [K03953]
- NDUFA10 (130580891): NADH dehydrogenase [ubiquinone] 1 alpha subcomplex subunit 10, mitochondrial [K03954]
- NDUFAB1 (130576484): acyl carrier protein, mitochondrial [K03955]
- NDUFA11 (130579822): NADH dehydrogenase [ubiquinone] 1 alpha subcomplex subunit 11 [K03956]
- NDUFB1 (130576175): NADH dehydrogenase [ubiquinone] 1 beta subcomplex subunit 1 [K03957]
- NDUFB2 (130588708): NADH dehydrogenase [ubiquinone] 1 beta subcomplex subunit 2, mitochondrial [K03958]
- NDUFB3 (130579164): NADH dehydrogenase [ubiquinone] 1 beta subcomplex subunit 3 [K03959]
- NDUFB4 (130579452): NADH dehydrogenase [ubiquinone] 1 beta subcomplex subunit 4 [K03960]
- NDUFB5 (130581541): NADH dehydrogenase [ubiquinone] 1 beta subcomplex subunit 5, mitochondrial [K03961]
- NDUFB6 (130582117): NADH dehydrogenase [ubiquinone] 1 beta subcomplex subunit 6 [K03962]
- NDUFB8 (130578804): NADH dehydrogenase [ubiquinone] 1 beta subcomplex subunit 8, mitochondrial [K03964]
- NDUFB9 (130574883): NADH dehydrogenase [ubiquinone] 1 beta subcomplex subunit 9 [K03965]
- NDUFB10 (130576518): NADH dehydrogenase [ubiquinone] 1 beta subcomplex subunit 10 [K03966]
- NDUFC1 (130582145): NADH dehydrogenase [ubiquinone] 1 subunit C1, mitochondrial isoform X1 [K03967]
- NDUFC2 (130572370): NADH dehydrogenase [ubiquinone] 1 subunit C2 [K03968]
- PIGK (130572108): GPI-anchor transamidase [K05290]
- PIGS (130576992): GPI transamidase component PIG-S [K05291]
- PIGT (130580704): GPI transamidase component PIG-T [K05292]
- PIGU (130579691): phosphatidylinositol glycan anchor biosynthesis class U protein [K05293]
- 130573198: cytochrome c [K08738]
- B4GALNT3 (130588996): beta-1,4-N-acetylgalactosaminyltransferase 3 [K09656; EC 2.4.1.244]
- B4GALNT4 (130581651): N-acetyl-beta-glucosaminyl-glycoprotein 4-beta-N-acetylgalactosaminyltransferase 1 isoform X1 [K09657; EC 2.4.1.244]
- CHST8 (130578305): carbohydrate sulfotransferase 8 [K09672; EC 2.8.2.-]
- CHST9 (130574179): carbohydrate sulfotransferase 9 [K09673; EC 2.8.2.-]
- CHST10 (130578631): carbohydrate sulfotransferase 10 isoform X1 [K09674; EC 2.8.2.-]
- B3GAT2 (130575210): galactosylgalactosylxylosylprotein 3-beta-glucuronosyltransferase 2 [K10157; EC 2.4.1.135]
- 130580092: acyl-CoA (8-3)-desaturase-like [K10224; EC 1.14.19.44]
- 130580094: acyl-CoA (8-3)-desaturase-like [K10224; EC 1.14.19.44]
- 130580095: acyl-CoA (8-3)-desaturase-like [K10224; EC 1.14.19.44]
- NDUFB11 (130587675): NADH dehydrogenase [ubiquinone] 1 beta subcomplex subunit 11, mitochondrial [K11351]
- NDUFA12 (130586183): NADH dehydrogenase [ubiquinone] 1 alpha subcomplex subunit 12 [K11352]
- PDHX (130584281): pyruvate dehydrogenase protein X component, mitochondrial isoform X1 [K13997]
- PFKFB1 (130586731): 6-phosphofructo-2-kinase/fructose-2, 6-bisphosphatase 1 isoform X1 [K19028; EC 2.7.1.105, 3.1.3.46]
- PFKFB2 (130585007): 6-phosphofructo-2-kinase/fructose-2, 6-bisphosphatase 2 [K19029; EC 2.7.1.105, 3.1.3.46]
- 130574658: 6-phosphofructo-2-kinase/fructose-2, 6-bisphosphatase 4 isoform X1 [K19030; EC 2.7.1.105, 3.1.3.46]

The pathway described above: Metabolic pathways - Malurus melanocephalus (red-backed fairy wren)
KEGG pathway mmea01100

[Modules complete in this genome]
- C19/C18-Steroid hormone biosynthesis, pregnenolone => androstenedione => estrone (M00110)
- Serine biosynthesis, glycerate-3P => serine (M00020)
- GABA (gamma-Aminobutyrate) shunt (M00027)
- Thyroid hormone biosynthesis, tyrosine => triiodothyronine/thyroxine (M00043)
- C10-C20 isoprenoid biosynthesis, non-plant eukaryotes (M00367)
- Urea cycle (M00029)
- Methionine degradation (M00035)
- Ubiquinone biosynthesis, eukaryotes, 4-hydroxybenzoate + polyprenyl-PP => ubiquinone (M00128)
- Pyrimidine degradation, uracil => beta-alanine, thymine => 3-aminoisobutanoate (M00046)
- Adenine ribonucleotide biosynthesis, IMP => ADP,ATP (M00049)
- Guanine ribonucleotide biosynthesis, IMP => GDP,GTP (M00050)
- Pyrimidine ribonucleotide biosynthesis, UMP => UDP/UTP,CDP/CTP (M00052)
- Inositol phosphate metabolism, PI=> PIP2 => Ins(1,4,5)P3 => Ins(1,3,4,5)P4 (M00130)
- Inositol phosphate metabolism, Ins(1,3,4)P3 => phytate (M00132)
- Polyamine biosynthesis, arginine => ornithine => putrescine (M00134)
- Lysine degradation, lysine => saccharopine => acetoacetyl-CoA (M00032)
- Deoxyribonucleotide biosynthesis, ADP/GDP/CDP/UDP => dATP/dGTP/dCTP/dUTP (M00053)
- beta-Oxidation, acyl-CoA synthesis (M00086)
- GABA biosynthesis, eukaryotes, putrescine => GABA (M00135)
- GPI-anchor biosynthesis, core oligosaccharide (M00065)
- Lactosylceramide biosynthesis (M00066)
- C1-unit interconversion, eukaryotes (M00141)
- NADH:ubiquinone oxidoreductase, mitochondria (M00142)
- N-glycan precursor biosynthesis (M00055)
- Glycosaminoglycan biosynthesis, chondroitin sulfate backbone (M00058)
- Glycosaminoglycan biosynthesis, heparan sulfate backbone (M00059)
- Cysteine biosynthesis, homocysteine + serine => cysteine (M00338)
- Melatonin biosynthesis, animals, tryptophan => serotonin => melatonin (M00037)
- Tryptophan metabolism, tryptophan => kynurenine => 2-aminomuconate (M00038)
- Tyrosine degradation, tyrosine => homogentisate (M00044)
- Histidine degradation, histidine => N-formiminoglutamate => glutamate (M00045)
- Creatine pathway (M00047)
- Succinate dehydrogenase (ubiquinone) (M00148)
- Citrate cycle, second carbon oxidation, 2-oxoglutarate => oxaloacetate (M00011)
- Glycolysis, core module involving three-carbon compounds (M00002)
- Gluconeogenesis, oxaloacetate => fructose-6P (M00003)
- Pentose phosphate pathway (Pentose phosphate cycle) (M00004)
- PRPP biosynthesis, ribose-5P => PRPP (M00005)
- Pentose phosphate pathway, oxidative phase, glucose-6P => ribulose-5P (M00006)
- Glycolysis (Embden-Meyerhof pathway), glucose => pyruvate (M00001)
- Glutathione biosynthesis, glutamate => glutathione (M00118)
- Fatty acid elongation in endoplasmic reticulum (M00415)
- Pentose phosphate pathway, non-oxidative phase, fructose-6P => ribose-5P (M00007)
- Glucuronate pathway (uronate pathway) (M00014)
- Proline biosynthesis, glutamate => proline (M00015)
- Coenzyme A biosynthesis, pantothenate => CoA (M00120)
- C5 isoprenoid biosynthesis, mevalonate pathway (M00095)
- Acylglycerol degradation (M00098)
- Sphingosine biosynthesis (M00099)
- Sphingosine degradation (M00100)
- Propanoyl-CoA metabolism, propanoyl-CoA => succinyl-CoA (M00741)
- Cytochrome c oxidase (M00154)
- UDP-Glc biosynthesis, Glc => UDP-Glc (M00549)
- Betaine biosynthesis, choline => betaine (M00555)
- Glycine cleavage system (M00621)
- Galactose degradation, Leloir pathway, galactose => alpha-D-glucose-1P (M00632)
- UDP-Gal biosynthesis, Gal => UDP-Gal (M00554)
- Sulfoglycolipids biosynthesis, ceramide/1-alkyl-2-acylglycerol => sulfatide/seminolipid (M00067)
- Glycosphingolipid biosynthesis, globo-series, LacCer => Gb4Cer (M00068)
- Glycosphingolipid biosynthesis, ganglio series, LacCer => GT3 (M00069)
- Glycosphingolipid biosynthesis, lacto-series, LacCer => Lc4Cer (M00070)
- Glycosphingolipid biosynthesis, neolacto-series, LacCer => nLc4Cer (M00071)
- N-glycosylation by oligosaccharyltransferase (M00072)
- N-glycan biosynthesis, complex type (M00075)
- Dermatan sulfate degradation (M00076)
- Chondroitin sulfate degradation (M00077)
- F-type ATPase, eukaryotes (M00158)
- V-type ATPase, eukaryotes (M00160)
- Heparan sulfate degradation (M00078)
- Keratan sulfate degradation (M00079)
- Fatty acid biosynthesis, initiation (M00082)
- Fatty acid biosynthesis, elongation (M00083)
- Pyruvate oxidation, pyruvate => acetyl-CoA (M00307)
- Fatty acid elongation in mitochondria (M00085)
- beta-Oxidation (M00087)
- Triacylglycerol biosynthesis (M00089)
- Phosphatidylcholine (PC) biosynthesis, choline => PC (M00090)
- Phosphatidylcholine (PC) biosynthesis, PE => PC (M00091)
- Phosphatidylethanolamine (PE) biosynthesis, ethanolamine => PE (M00092)
- Ceramide biosynthesis (M00094)
- beta-Oxidation, peroxisome, VLCFA (M00861)
- Tetrahydrobiopterin biosynthesis, GTP => BH4 (M00842)
- Arginine biosynthesis, ornithine => arginine (M00844)
- Glycogen degradation, glycogen => glucose-6P (M00855)
- Glycogen biosynthesis, glucose-1P => glycogen/starch (M00854)
- Lipoic acid biosynthesis, eukaryotes, octanoyl-ACP => dihydrolipoyl-H (M00882)
- Lipoic acid biosynthesis, animals and bacteria, octanoyl-ACP => dihydrolipoyl-H => dihydrolipoyl-E2 (M00883)
- Molybdenum cofactor biosynthesis, GTP => molybdenum cofactor (M00880)
- UDP-GlcNAc biosynthesis, eukaryotes, Fru-6P => UDP-GlcNAc (M00892)
- beta-Oxidation, peroxisome, tri/dihydroxycholestanoyl-CoA => choloyl/chenodeoxycholoyl-CoA (M00862)
- Pyrimidine deoxyribonucleotide biosynthesis, UDP => dTTP (M00938)
- Proline degradation, proline => glutamate (M00970)
- Proline metabolism (M00972)
- Guanine ribonucleotide degradation, GMP => Urate (M00959)
- CMP-Neu5Ac/Neu5Gc biosynthesis, animals, UDP-GlcNAc => CMP-Neu5Ac => CMP-Neu5Gc (M00955)
- Betaine metabolism, animals, betaine => glycine (M00974)
- Adenine ribonucleotide degradation, AMP => Urate (M00958)
- GDP-L-Fuc biosynthesis, GDP-Man => GDP-L-Fuc (M01016)
- GPI-anchor remodeling (M00983)
- UDP-GlcNAc biosynthesis, GlcNAc => UDP-GlcNAc (M01003)
- GDP-Man biosynthesis, Man => GDP-Man (M01015)
- GDP-L-Fuc biosynthesis, L-Fuc => GDP-L-Fuc (M01001)
- GDP-Man biosynthesis, Fru-6P => GDP-Man (M01000)
- C19-Steroid hormone biosynthesis, pregnenolone => testosterone => dihydrotestosterone (M00976)

[Related pathways]
- Glycolysis / Gluconeogenesis; Citrate cycle (TCA cycle); Pentose phosphate pathway; Pentose and glucuronate interconversions; Fructose and mannose metabolism; Galactose metabolism; Ascorbate and aldarate metabolism; Fatty acid biosynthesis; Fatty acid elongation; Fatty acid degradation; Steroid biosynthesis; Primary bile acid biosynthesis; Ubiquinone and other terpenoid-quinone biosynthesis; Steroid hormone biosynthesis; Oxidative phosphorylation; Arginine biosynthesis; Purine metabolism; Caffeine metabolism; Pyrimidine metabolism; Alanine, aspartate and glutamate metabolism; Glycine, serine and threonine metabolism; Cysteine and methionine metabolism; Valine, leucine and isoleucine degradation; Valine, leucine and isoleucine biosynthesis; Lysine degradation; Arginine and proline metabolism; Histidine metabolism; Tyrosine metabolism; Phenylalanine metabolism; Tryptophan metabolism; Phenylalanine, tyrosine and tryptophan biosynthesis; beta-Alanine metabolism; Taurine and hypotaurine metabolism; Phosphonate and phosphinate metabolism; Selenocompound metabolism; D-Amino acid metabolism; Glutathione metabolism; Starch and sucrose metabolism; N-Glycan biosynthesis; Other glycan degradation; Mucin type O-glycan biosynthesis; Various types of N-glycan biosynthesis; Other types of O-glycan biosynthesis; Mannose type O-glycan biosynthesis; Amino sugar and nucleotide sugar metabolism; Neomycin, kanamycin and gentamicin biosynthesis; Glycosaminoglycan degradation; Glycosaminoglycan biosynthesis - chondroitin sulfate / dermatan sulfate; Glycosaminoglycan biosynthesis - keratan sulfate; Glycosaminoglycan biosynthesis - heparan sulfate / heparin; Glycerolipid metabolism; Inositol phosphate metabolism; Glycosylphosphatidylinositol (GPI)-anchor biosynthesis; Glycerophospholipid metabolism; Ether lipid metabolism; Arachidonic acid metabolism; Linoleic acid metabolism; alpha-Linolenic acid metabolism; Sphingolipid metabolism; Glycosphingolipid biosynthesis - lacto and neolacto series; Glycosphingolipid biosynthesis - globo and isoglobo series; Glycosphingolipid biosynthesis - ganglio series; Pyruvate metabolism; Glyoxylate and dicarboxylate metabolism; Propanoate metabolism; Butanoate metabolism; One carbon pool by folate; Thiamine metabolism; Riboflavin metabolism; Vitamin B6 metabolism; Nicotinate and nicotinamide metabolism; Pantothenate and CoA biosynthesis; Biotin metabolism; Lipoic acid metabolism; Folate biosynthesis; Retinol metabolism; Porphyrin metabolism; Terpenoid backbone biosynthesis; Nitrogen metabolism; Sulfur metabolism; Metabolism of xenobiotics by cytochrome P450; Drug metabolism - cytochrome P450; Drug metabolism - other enzymes; Biosynthesis of unsaturated fatty acids
